One subsystem of Path2Models BMID000000142765, a genome-scale metabolic model of Corynebacterium halotolerans YIM 70093 = DSM 44683: 75 reactions and 67 genes.
The model assigns no subsystems; reactions are grouped by the KEGG pathway of their KEGG reaction, so a group may be only a fragment of its pathway. Arrows are two-way because the pipeline did not curate directions.

- pyruvate + ATP <-> H(+) + ADP + phosphoenolpyruvate in the intracellular. ATP:pyruvate 2-O-phosphotransferase (EC 2.7.1.40), encoded by A605_09135 or A605_13255 or A605_10980 or A605_02640 or A605_02645. KEGG R00200.
- H(+) + pyruvate + GTP <-> H(+) + GDP(2-) + phosphoenolpyruvate in the intracellular. GTP:pyruvate 2-O-phosphotransferase (EC 2.7.1.40), encoded by A605_09135 or A605_13255 or A605_10980. KEGG R00430.
- thioredoxin + GDP(2-) <-> thioredoxin disulfide + H2O + dGDP in the intracellular. 2'-Deoxyguanosine 5'-diphosphate:oxidized-thioredoxin 2'-oxidoreductase (EC 1.17.4.1), encoded by A605_05165 or A605_11645. KEGG R02019.
- dGDP + ADP <-> ATP + dGMP(2-) in the intracellular. ATP:dGMP phosphotransferase (EC 2.7.4.12, 2.7.4.8), encoded by A605_07805. KEGG R02090.
- H2O + dGMP(2-) <-> 2'-deoxyguanosine + phosphate in the intracellular. 2'-Deoxyguanosine 5'-monophosphate phosphohydrolase (EC 3.1.3.2, 3.1.3.31, 3.1.3.5, 3.1.3.6, 3.6.1.11), encoded by A605_08040. KEGG R01968.
- H2O + dGTP(3-) <-> H(+) + triphosphate(4-) + 2'-deoxyguanosine in the intracellular. dGTP triphosphohydrolase (EC 3.1.5.1), encoded by A605_10335. KEGG R01856.
- H(+) + dGMP(2-) + ADP <-> ATP + 2'-deoxyguanosine in the intracellular. ATP:deoxyguanosine 5'-phosphotransferase (EC 2.7.1.113, 2.7.1.74), encoded by A605_08040. KEGG R01967.
- H2O + dGTP(3-) <-> H(+) + diphosphate(3-) + dGMP(2-) in the intracellular. 2'-Deoxyguanosine 5'-triphosphate diphosphohydrolase (EC 3.5.4.25, 3.6.1.-, 3.6.1.19, 3.6.1.23, 3.6.1.55, 3.6.1.56), encoded by A605_04830 or A605_11550. KEGG R01855.
- H2O + L-glutamine zwitterion + 5-phosphoribosyl diphosphate <-> diphosphate(3-) + 5-phosphonato-D-ribosylaminium(1-) + L-glutamate in the intracellular. 5-phosphoribosylamine:diphosphate phospho-alpha-D-ribosyltransferase (glutamate-amidating) (EC 2.4.2.14), encoded by A605_11865. KEGG R01072.
- H2O + 5'-xanthylate(2-) + ATP + L-glutamine zwitterion <-> 2 H(+) + diphosphate(3-) + GMP(3-) + AMP + L-glutamate in the intracellular. Xanthosine-5'-phosphate:L-glutamine amido-ligase (AMP-forming) (EC 6.3.4.1, 6.3.5.2), encoded by A605_02995 or A605_07525. KEGG R01231.
- H2O + ATP + L-glutamine zwitterion + N(2)-formyl-N(1)-(5-phospho-D-ribosyl)glycinamide(2-) <-> H(+) + 2-(Formamido)-N1-(5-prime-phosphoribosyl)acetamidine + ADP + L-glutamate + phosphate in the intracellular. 5'-Phosphoribosylformylglycinamide:L-glutamine amido-ligase (ADP-forming) (EC 6.3.5.3), encoded by A605_11895 or A605_11900 or A605_11905. KEGG R04463.
- H(+) + ATP + 2-(Formamido)-N1-(5-prime-phosphoribosyl)acetamidine <-> H(+) + 5-amino-1-(5-phosphonato-D-ribosyl)imidazol-3-ium + ADP + phosphate in the intracellular. 2-(Formamido)-N1-(5-phosphoribosyl)acetamidine cyclo-ligase (ADP-forming) (EC 6.3.3.1), encoded by A605_11860. KEGG R04208.
- 2 H(+) + 5-carboxylatoamino-1-(5-O-phosphonato-D-ribosyl)imidazole(3-) + ADP + phosphate <-> ATP + 5-amino-1-(5-phosphonato-D-ribosyl)imidazol-3-ium + bicarbonate in the intracellular. 5-amino-1-(5-phospho-D-ribosyl)imidazole:carbon-dioxide ligase (ADP-forming) (EC 6.3.4.18), encoded by A605_03435. KEGG R07404.
- 2 H(+) + diphosphate(3-) + GMP(3-) + AMP <-> NH4(+) + 5'-xanthylate(2-) + ATP in the intracellular. Xanthosine-5'-phosphate:ammonia ligase (AMP-forming) (EC 6.3.4.1, 6.3.5.2), encoded by A605_02995 or A605_07525. KEGG R01230.
- H(+) + H2O + 2'-deoxyadenosine <-> NH4(+) + 2'-deoxyinosine in the intracellular. Deoxyadenosine aminohydrolase (EC 3.5.4.17, 3.5.4.4), encoded by A605_03200. KEGG R02556.
- H(+) + H2O + adenosine <-> NH4(+) + inosine in the intracellular. Adenosine aminohydrolase (EC 3.5.4.4), encoded by A605_03200. KEGG R01560.
- inosine + phosphate <-> IMP(2-) + H2O in the intracellular. Inosine 5'-monophosphate phosphohydrolase (EC 3.1.3.1, 3.1.3.31, 3.1.3.5), encoded by A605_08040. KEGG R01126.
- H(+) + IMP(2-) + L-aspartate(1-) + GTP <-> 2 H(+) + GDP(2-) + N(6)-(1,2-dicarboxylatoethyl)-AMP(4-) + phosphate in the intracellular. IMP:L-aspartate ligase (GDP-forming) (EC 6.3.4.4), encoded by A605_12545. KEGG R01135.
- AMP + fumarate(2-) <-> N(6)-(1,2-dicarboxylatoethyl)-AMP(4-) in the intracellular. N6-(1,2-dicarboxyethyl)AMP AMP-lyase (fumarate-forming) (EC 4.3.2.2), encoded by A605_11950. KEGG R01083.
- H(+) + GMP(3-) + ATP <-> GDP(2-) + ADP in the intracellular. ATP:GMP phosphotransferase (EC 2.7.4.8), encoded by A605_07805. KEGG R00332.
- A 3'-phosphopolynucleotide + phosphate <-> GDP(2-) + A 3'-phosphopolynucleotide in the intracellular. polyribonucleotide:phosphate guanylyltransferase (EC 2.7.7.8), encoded by A605_08575. KEGG R00439.
- A 3'-phosphopolynucleotide + phosphate <-> A 3'-phosphopolynucleotide + ADP in the intracellular. polyribonucleotide:phosphate adenylyltransferase (EC 2.7.7.8), encoded by A605_08575. KEGG R00437.
- ATP + A 3'-phosphopolynucleotide <-> diphosphate(3-) + A 3'-phosphopolynucleotide in the intracellular. ATP:polynucleotide adenylyltransferase (EC 2.7.7.19, 2.7.7.48, 2.7.7.6), encoded by A605_02385 or A605_02390 or A605_02705 or A605_07800. KEGG R00435.
- A 3'-phosphopolynucleotide + GTP <-> diphosphate(3-) + A 3'-phosphopolynucleotide in the intracellular. GTP:RNA guanylyltransferase (DNA-directed) (EC 2.7.7.48, 2.7.7.6), encoded by A605_02385 or A605_02390 or A605_02705 or A605_07800. KEGG R00441.
- diphosphate(3-) + DNA <-> dATP + DNA in the intracellular. Deoxyadenosine 5'-triphosphate:DNA deoxynucleotidyltransferase (DNA-directed) (EC 2.7.7.7), encoded by A605_00010 or A605_01475 or A605_01535 or A605_01800 or A605_03600 or A605_06325 or A605_06555 or A605_06720 or A605_09250 or A605_09335 or A605_10875. KEGG R00375.
- ATP + dADP <-> dATP + ADP in the intracellular. ATP:dADP phosphotransferase (EC 2.7.4.6), encoded by A605_10980 or A605_09135 or A605_13255. KEGG R01137.
- pyruvate + dATP <-> H(+) + dADP + phosphoenolpyruvate in the intracellular. dATP:pyruvate 2-O-phosphotransferase (EC 2.7.1.40), encoded by A605_09135 or A605_13255 or A605_10980. KEGG R01138.
- thioredoxin + ADP <-> thioredoxin disulfide + H2O + dADP in the intracellular. 2'-Deoxyadenosine 5'-diphosphate:oxidized-thioredoxin 2'-oxidoreductase (EC 1.17.4.1), encoded by A605_05165 or A605_11645. KEGG R02017.
- dADP + ADP <-> ATP + dAMP in the intracellular. ATP:dAMP phosphotransferase (EC 2.7.4.11, 2.7.4.3), encoded by A605_02665. KEGG R01547.
- H2O + dAMP <-> 2'-deoxyadenosine + phosphate in the intracellular. 2'-Deoxyadenosine 5'-monophosphate phosphohydrolase (EC 3.1.3.5), encoded by A605_08040. KEGG R02088.
- H(+) + dAMP + ADP <-> ATP + 2'-deoxyadenosine in the intracellular. ATP:deoxyadenosine 5'-phosphotransferase (EC 2.7.1.74, 2.7.1.76), encoded by A605_08040. KEGG R02089.
- pyruvate + dGTP(3-) <-> H(+) + dGDP + phosphoenolpyruvate in the intracellular. dGTP:pyruvate 2-O-phosphotransferase (EC 2.7.1.40), encoded by A605_09135 or A605_13255 or A605_10980. KEGG R01858.
- H(+) + ATP + dGDP <-> dGTP(3-) + ADP in the intracellular. ATP:dGDP phosphotransferase (EC 2.7.4.6), encoded by A605_10980 or A605_09135 or A605_13255. KEGG R01857.
- diphosphate(3-) + DNA <-> dGTP(3-) + DNA in the intracellular. Deoxyguanosine 5'-triphosphate:DNA deoxynucleotidyltransferase (DNA-directed) (EC 2.7.7.7), encoded by A605_00010 or A605_01475 or A605_01535 or A605_01800 or A605_03600 or A605_06325 or A605_06555 or A605_06720 or A605_09250 or A605_09335 or A605_10875. KEGG R00376.
- adenine + 5-phosphoribosyl diphosphate <-> diphosphate(3-) + AMP in the intracellular. AMP:diphosphate phospho-D-ribosyltransferase (EC 2.4.2.7, 2.4.2.8), encoded by A605_08055. KEGG R00190.
- hypoxanthine + 5-phosphoribosyl diphosphate <-> diphosphate(3-) + IMP(2-) in the intracellular. IMP:diphosphate phospho-D-ribosyltransferase (EC 2.4.2.8), encoded by A605_12275. KEGG R01132.
- H(+) + NADH(2-) + 5'-xanthylate(2-) <-> IMP(2-) + H2O + NAD(+) in the intracellular. IMP:NAD+ oxidoreductase (EC 1.1.1.205), encoded by A605_02980 or A605_02985 or A605_12150. KEGG R01130.
- H2O + ITP(3-) <-> H(+) + diphosphate(3-) + IMP(2-) in the intracellular. Inosine 5'-triphosphate pyrophosphohydrolase (EC 3.6.1.-, 3.6.1.19, 3.6.1.8), encoded by A605_04830 or A605_11550. KEGG R00720.
- IMP(2-) + H2O <-> 5-formamido-1-(5-phospho-D-ribosyl)imidazole-4-carboxamide(2-) in the intracellular. IMP 1,2-hydrolase (decyclizing) (EC 2.1.2.3, 3.5.4.10), encoded by A605_04280. KEGG R01127.
- 10-formyltetrahydrofolate(2-) + 5-amino-1-(5-phospho-D-ribosyl)imidazole-4-carboxamide(2-) <-> 5-formamido-1-(5-phospho-D-ribosyl)imidazole-4-carboxamide(2-) + (6S)-5,6,7,8-tetrahydrofolate in the intracellular. 10-Formyltetrahydrofolate:5'-phosphoribosyl-5-amino-4-imidazolecarboxamide formyltransferase (EC 2.1.2.3), encoded by A605_04280 or A605_04275 or A605_07380 or A605_12540. KEGG R04560.
- ATP + 5-amino-1-(5-phospho-D-ribosyl)imidazole-4-carboxamide(2-) + formate <-> 5-formamido-1-(5-phospho-D-ribosyl)imidazole-4-carboxamide(2-) + ADP + phosphate in the intracellular. 5-formaminoimidazole-4-carboxamide-1-beta-D-ribofuranosyl 5'-monophosphate synthetase (EC 6.3.4.-), encoded by A605_04280. KEGG R06975.
- H(+) + N(2)-formyl-N(1)-(5-phospho-D-ribosyl)glycinamide(2-) + (6S)-5,6,7,8-tetrahydrofolate <-> 10-formyltetrahydrofolate(2-) + N(1)-(5-phospho-D-ribosyl)glycinamide(1-) in the intracellular. 10-Formyltetrahydrofolate:5'-phosphoribosylglycinamide formyltransferase (EC 2.1.2.2), encoded by A605_04275 or A605_12540 or A605_04280 or A605_07380. KEGG R04325.
- H(+) + N(1)-(5-phospho-D-ribosyl)glycinamide(1-) + ADP + phosphate <-> glycine + ATP + 5-phosphonato-D-ribosylaminium(1-) in the intracellular. 5-Phospho-D-ribosylamine:glycine ligase (ADP-forming) (EC 6.3.4.13), encoded by A605_11965. KEGG R04144.
- hypoxanthine + D-ribose 5-phosphate <-> IMP(2-) + H2O in the intracellular. 5'-Inosinate phosphoribohydrolase (EC 3.2.2.12), encoded by A605_12275. KEGG R01128.
- 9H-xanthine + 5-phosphoribosyl diphosphate <-> diphosphate(3-) + 5'-xanthylate(2-) in the intracellular. XMP:pyrophosphate phosphoribosyltransferase (EC 2.4.2.22, 2.4.2.8), encoded by A605_12275. KEGG R02142.
- guanine + 5-phosphoribosyl diphosphate <-> diphosphate(3-) + GMP(3-) in the intracellular. GMP:diphosphate 5-phospho-alpha-D-ribosyltransferase (EC 2.4.2.22, 2.4.2.7, 2.4.2.8), encoded by A605_12275 or A605_08055. KEGG R01229.
- guanosine + phosphate <-> GMP(3-) + H2O in the intracellular. Guanosine 5'-monophosphate phosphohydrolase (EC 3.1.3.1, 3.1.3.2, 3.1.3.25, 3.1.3.31, 3.1.3.5, 3.1.3.6, 3.6.1.11), encoded by A605_08040. KEGG R01227.
- H2O + GTP <-> H(+) + diphosphate(3-) + GMP(3-) in the intracellular. GTP diphosphohydrolase (diphosphate-forming) (EC 3.5.4.25, 3.6.1.19, 3.6.1.55, 3.6.1.8, 3.6.1.9), encoded by A605_04830 or A605_11550. KEGG R00426.
- H(+) + ATP + sulfate <-> diphosphate(3-) + adenosine 5'-phosphosulfate in the intracellular. ATP:sulfate adenylyltransferase (EC 2.7.7.4), encoded by A605_12795. KEGG R00529.
- H(+) + 3'-phosphoadenosine-5'-phosphosulfate + ADP <-> adenosine 5'-phosphosulfate + ATP in the intracellular. ATP:adenylylsulfate 3'-phosphotransferase (EC 2.7.1.25), encoded by A605_04175. KEGG R00509.
- H(+) + diphosphate(3-) + 5'-xanthylate(2-) <-> XTP(3-) + H2O in the intracellular. XTP pyrophosphohydrolase (EC 3.6.1.-, 3.6.1.19), encoded by A605_04830 or A605_11550. KEGG R02720.
- dITP + H2O <-> H(+) + diphosphate(3-) + dIMP in the intracellular. 2'-Deoxyinosine-5'-triphosphate pyrophosphohydrolase (EC 3.6.1.-, 3.6.1.19), encoded by A605_04830 or A605_11550. KEGG R03531.
- 5-phosphoribosyl diphosphate + 5-amino-4-imidazolecarboxyamide <-> diphosphate(3-) + 5-amino-1-(5-phospho-D-ribosyl)imidazole-4-carboxamide(2-) in the intracellular. 1-(5'-Phosphoribosyl)-5-amino-4-imidazolecarboxamide:pyrophosphate phosphoribosyltransferase (EC 2.4.2.7), encoded by A605_08055. KEGG R04378.
- (2S)-2-[5-amino-1-(5-O-phosphonato-beta-D-ribosyl)imidazole-4-carboxamido]succinate <-> 5-amino-1-(5-phospho-D-ribosyl)imidazole-4-carboxamide(2-) + fumarate(2-) in the intracellular. 1-(5'-Phosphoribosyl)-5-amino-4-(N-succinocarboxamide)-imidazole AMP-lyase (EC 4.3.2.2), encoded by A605_11950. KEGG R04559.
- H2O + 5'-xanthylate(2-) <-> xanthosine + phosphate in the intracellular. Xanthosine 5'-phosphate phosphohydrolase (EC 3.1.3.5), encoded by A605_08040. KEGG R02719.
- H2O + hypoxanthine + NAD(+) <-> H(+) + NADH(2-) + 9H-xanthine in the intracellular. hypoxanthine:NAD+ oxidoreductase (EC 1.1.1.204, 1.17.1.4), encoded by A605_09885 or A605_09890 or A605_09895. KEGG R01768.
- H(+) + NADH(2-) + 7,9-dihydro-1H-purine-2,6,8(3H)-trione <-> 9H-xanthine + H2O + NAD(+) in the intracellular. xanthine:NAD+ oxidoreductase (EC 1.1.1.204, 1.17.1.4), encoded by A605_09885 or A605_09890 or A605_09895. KEGG R02103.
- H2O + hypoxanthine + dioxygen <-> 9H-xanthine + hydrogen peroxide in the intracellular. Hypoxanthine:oxygen oxidoreductase (EC 1.17.1.4, 1.17.3.2, 1.2.3.11), encoded by A605_09885 or A605_09890 or A605_09895. KEGG R01769.
- hydrogen peroxide + 7,9-dihydro-1H-purine-2,6,8(3H)-trione <-> 9H-xanthine + H2O + dioxygen in the intracellular. Xanthine:oxygen oxidoreductase (EC 1.17.3.2), encoded by A605_09885 or A605_09890 or A605_09895. KEGG R02107.
- H(+) + GTP + ADP <-> ATP + GDP(2-) in the intracellular. ATP:GDP phosphotransferase (EC 2.7.4.6, 2.7.4.8), encoded by A605_10980 or A605_09135 or A605_13255. KEGG R00330.
- 2 H(+) + urea + H2O <-> CO(2) + 2 NH4(+) in the intracellular. Urea amidohydrolase (EC 3.5.1.5), encoded by A605_09715 or A605_09720 or A605_09725. KEGG R00131.
- H(+) + AMP + 5-phosphoribosyl diphosphate <-> ATP + D-ribose 5-phosphate in the intracellular. ATP:D-ribose-5-phosphate diphosphotransferase (EC 2.7.6.1), encoded by A605_04790. KEGG R01049.
- alpha-D-ribose 1-phosphate(2-) <-> D-ribose 5-phosphate in the intracellular. D-Ribose 1,5-phosphomutase (EC 5.4.2.2, 5.4.2.7), encoded by A605_11705. KEGG R01057.
- adenine + D-ribose 5-phosphate <-> AMP + H2O in the intracellular. AMP phosphoribohydrolase (EC 3.2.2.4), encoded by A605_00525. KEGG R00182.
- H2O + ADP-D-ribose <-> 2 H(+) + AMP + D-ribose 5-phosphate in the intracellular. ADP-ribose ribophosphohydrolase (EC 3.6.1.-, 3.6.1.13, 3.6.1.21, 3.6.1.53), encoded by A605_06935. KEGG R01054.
- H(+) + (2S)-2-[5-amino-1-(5-O-phosphonato-beta-D-ribosyl)imidazole-4-carboxamido]succinate + ADP + phosphate <-> ATP + L-aspartate(1-) + 5-amino-1-(5-phosphonato-D-ribosyl)imidazole-4-carboxylate in the intracellular. 1-(5-Phosphoribosyl)-5-amino-4-carboxyimidazole:L-aspartate ligase (ADP-forming) (EC 6.3.2.6), encoded by A605_11940. KEGG R04591.
- 5-amino-1-(5-phosphonato-D-ribosyl)imidazole-4-carboxylate <-> 5-carboxylatoamino-1-(5-O-phosphonato-D-ribosyl)imidazole(3-) in the intracellular. 5-carboxyamino-1-(5-phospho-D-ribosyl)imidazole carboxymutase (EC 5.4.99.18), encoded by A605_03445. KEGG R07405.
- ATP + ADP <-> ATP + ADP in the intracellular. ATP:ADP phosphatransferase (EC 2.4.2.12, 2.7.4.6, 3.6.4.10), encoded by A605_10980 or A605_09135 or A605_13255. KEGG R00124.
- AMP + ATP <-> 2 ADP in the intracellular. ATP:AMP phosphotransferase (EC 2.7.4.3), encoded by A605_02665. KEGG R00127.
- H(+) + ATP + IDP <-> ITP(3-) + ADP in the intracellular. ATP:IDP phosphotransferase (EC 2.7.4.6), encoded by A605_10980. KEGG R00722.
- 2 H(+) + guanosine 3',5'-bis(diphosphate) + phosphate <-> H(+) + guanosine 3'-diphosphate 5'-triphosphate + H2O in the intracellular. guanosine 3'-diphosphate 5'-triphosphate 5'-phosphohydrolase (EC 3.6.1.11, 3.6.1.40), encoded by A605_02000 or A605_04860. KEGG R03409.
- H(+) + AMP + guanosine 3'-diphosphate 5'-triphosphate <-> ATP + GTP in the intracellular. ATP:GTP 3'-diphosphotransferase (EC 2.7.6.5), encoded by A605_08050. KEGG R00429.
- dIDP + ATP <-> dITP + ADP in the intracellular. ATP:dIDP phosphotransferase (EC 2.7.4.6), encoded by A605_10980. KEGG R03530.
- H(+) + AMP + ADP <-> adenosine + ATP in the intracellular. ATP:adenosine 5'-phosphotransferase (EC 2.7.1.20, 2.7.1.74), encoded by A605_08040. KEGG R00185.
- adenosine + phosphate <-> AMP + H2O in the intracellular. Adenosine 5'-monophosphate phosphohydrolase (EC 3.1.3.1, 3.1.3.2, 3.1.3.31, 3.1.3.5, 3.1.3.6, 3.6.1.11, 3.6.1.5, 3.6.1.9), encoded by A605_08040. KEGG R00183.

Subsystem: Purine metabolism